A KEGG organism pathway
Organism: Pseudomonas putida W619 (Prokaryotes > Bacteria > other Gammaproteobacteria > Pseudomonas) (part 3 of 3)
The steps and any description are KEGG's general ones. This genome's genes are matched to them by orthology.

## Further reactions
- N-Acetyl-L-glutamate 5-semialdehyde <=> N-Acetyl-L-glutamate 5-phosphate. N-Acetyl-L-glutamate 5-semialdehyde + Orthophosphate + NADP+ <=> N-Acetyl-L-glutamate 5-phosphate + NADPH + H+ (R03443, EC 1.2.1.38). Catalysed by N-acetyl-gamma-glutamyl-phosphate reductase: PputW619_2363, PputW619_4771.
- L-Ornithine <=> Putrescine. L-Ornithine <=> Putrescine + CO2 (R00670, EC 4.1.1.17). Catalysed by ornithine decarboxylase: PputW619_4314.
- L-Ornithine <=> L-Proline. L-Ornithine <=> L-Proline + Ammonia (R00671, EC 4.3.1.12). Catalysed by ornithine cyclodeaminase: PputW619_1731.
- sn-Glycerol 3-phosphate <=> Glycerone phosphate. sn-Glycerol 3-phosphate + NAD+ <=> Glycerone phosphate + NADH + H+ (R00842, EC 1.1.1.94). Catalysed by glycerol-3-phosphate dehydrogenase (NAD(P)+): PputW619_3493.
- sn-Glycerol 3-phosphate <=> Glycerone phosphate. sn-Glycerol 3-phosphate + NADP+ <=> Glycerone phosphate + NADPH + H+ (R00844, EC 1.1.1.94). Catalysed by glycerol-3-phosphate dehydrogenase (NAD(P)+): PputW619_3493.
- sn-Glycerol 3-phosphate <=> Glycerone phosphate. sn-Glycerol 3-phosphate + FAD <=> Glycerone phosphate + FADH2 (R00848, EC 1.1.5.3). Catalysed by glycerol-3-phosphate dehydrogenase: PputW619_1102.
- sn-Glycerol 3-phosphate <=> 1-Acyl-sn-glycerol 3-phosphate. sn-Glycerol 3-phosphate + Acyl-CoA <=> 1-Acyl-sn-glycerol 3-phosphate + CoA (R00851, EC 2.3.1.15). Catalysed by glycerol-3-phosphate O-acyltransferase: PputW619_4098.
- sn-Glycerol 3-phosphate <=> 1-Acyl-sn-glycerol 3-phosphate. Acyl phosphate + sn-Glycerol 3-phosphate <=> 1-Acyl-sn-glycerol 3-phosphate + Orthophosphate (R12241, EC 2.3.1.275). Catalysed by acyl phosphate:glycerol-3-phosphate acyltransferase: PputW619_4811.
- D-Ribulose 5-phosphate <=> D-Xylulose 5-phosphate (R01529, EC 5.1.3.1). Catalysed by ribulose-phosphate 3-epimerase: PputW619_4787.
- 2-Polyprenyl-6-methoxyphenol <=> 2-Polyprenyl-6-methoxy-1,4-benzoquinone. 2-Polyprenyl-6-methoxyphenol + Oxygen <=> 2-Polyprenyl-6-methoxy-1,4-benzoquinone + H2O (R08773, EC 1.14.13.-). Catalysed by 2-octaprenyl-6-methoxyphenol hydroxylase: PputW619_5024.
- 2-Polyprenyl-6-methoxy-1,4-benzoquinone <=> 2-Polyprenyl-3-methyl-6-methoxy-1,4-benzoquinone. 2-Polyprenyl-6-methoxy-1,4-benzoquinone + S-Adenosyl-L-methionine <=> 2-Polyprenyl-3-methyl-6-methoxy-1,4-benzoquinone + S-Adenosyl-L-homocysteine (R08774). Catalysed by demethylmenaquinone methyltransferase / 2-methoxy-6-polyprenyl-1,4-benzoquinol methylase: PputW619_0454.
- 2-Polyprenyl-3-methyl-6-methoxy-1,4-benzoquinone <=> 2-Polyprenyl-3-methyl-5-hydroxy-6-methoxy-1,4-benzoquinone. 2-Polyprenyl-3-methyl-6-methoxy-1,4-benzoquinone + Reduced acceptor + Oxygen <=> 2-Polyprenyl-3-methyl-5-hydroxy-6-methoxy-1,4-benzoquinone + Acceptor + H2O (R08775, EC 1.14.13.-). Catalysed by 3-demethoxyubiquinol 3-hydroxylase: PputW619_4776.
- D-Fructose 1,6-bisphosphate <=> Glycerone phosphate + D-Glyceraldehyde 3-phosphate (R01068, EC 4.1.2.13). Catalysed by fructose-bisphosphate aldolase, class II: PputW619_0506.
- D-Glyceraldehyde 3-phosphate <=> Glycerone phosphate (R01015, EC 5.3.1.1). Catalysed by triosephosphate isomerase (TIM): PputW619_0717.
- D-Glyceraldehyde 3-phosphate <=> 3-Phospho-D-glyceroyl phosphate. D-Glyceraldehyde 3-phosphate + Orthophosphate + NAD+ <=> 3-Phospho-D-glyceroyl phosphate + NADH + H+ (R01061, EC 1.2.1.12). Catalysed by glyceraldehyde 3-phosphate dehydrogenase (phosphorylating): PputW619_1666, PputW619_4215.
- D-Glyceraldehyde 3-phosphate + D-Fructose 6-phosphate <=> D-Erythrose 4-phosphate + D-Xylulose 5-phosphate. D-Fructose 6-phosphate + D-Glyceraldehyde 3-phosphate <=> D-Erythrose 4-phosphate + D-Xylulose 5-phosphate (R01067, EC 2.2.1.1). Catalysed by transketolase: PputW619_0501, PputW619_2613, PputW619_2614.
- D-Glyceraldehyde 3-phosphate + Sedoheptulose 7-phosphate <=> D-Xylulose 5-phosphate + D-Ribose 5-phosphate. Sedoheptulose 7-phosphate + D-Glyceraldehyde 3-phosphate <=> D-Ribose 5-phosphate + D-Xylulose 5-phosphate (R01641, EC 2.2.1.1). Catalysed by transketolase: PputW619_0501, PputW619_2613, PputW619_2614.
- D-Ribose 5-phosphate <=> 5-Phospho-alpha-D-ribose 1-diphosphate. ATP + D-Ribose 5-phosphate <=> AMP + 5-Phospho-alpha-D-ribose 1-diphosphate (R01049, EC 2.7.6.1). Catalysed by ribose-phosphate pyrophosphokinase: PputW619_4461.
- D-Ribose 5-phosphate <=> D-Ribulose 5-phosphate (R01056, EC 5.3.1.6). Catalysed by ribose 5-phosphate isomerase A: PputW619_0315.
- D-Glyceraldehyde 3-phosphate + Sedoheptulose 7-phosphate <=> D-Erythrose 4-phosphate + D-Fructose 6-phosphate. Sedoheptulose 7-phosphate + D-Glyceraldehyde 3-phosphate <=> D-Erythrose 4-phosphate + D-Fructose 6-phosphate (R08575, EC 2.2.1.2). Catalysed by transaldolase: PputW619_1685.
- D-Fructose 6-phosphate <=> D-Fructose 1,6-bisphosphate. D-Fructose 1,6-bisphosphate + H2O <=> D-Fructose 6-phosphate + Orthophosphate (R00762, EC 3.1.3.11). Catalysed by fructose-1,6-bisphosphatase I: PputW619_0423.
- 2-Oxoadipate <=> Glutaryl-CoA. 2-Oxoadipate + CoA + NAD+ <=> Glutaryl-CoA + CO2 + NADH + H+ (R01933, EC 1.2.1.-). Catalysed by dihydrolipoyl dehydrogenase: PputW619_3510, PputW619_3745, PputW619_5145; 2-oxoglutarate dehydrogenase E2 component (dihydrolipoamide succinyltransferase): PputW619_3511.
- Glutaryl-CoA <=> Crotonoyl-CoA. Glutaryl-CoA + Electron-transferring flavoprotein <=> Crotonoyl-CoA + Reduced electron-transferring flavoprotein + CO2 (R02488, EC 1.3.8.6). Catalysed by glutaryl-CoA dehydrogenase: PputW619_5068.
- Indole <=> L-Tryptophan. L-Serine + Indole <=> L-Tryptophan + H2O (R00674, EC 4.2.1.20). Catalysed by tryptophan synthase alpha chain: PputW619_0100; tryptophan synthase beta chain: PputW619_0101.
- Shikimate <=> 3-Dehydroshikimate. Shikimate + PQQ <=> 3-Dehydroshikimate + PQQH2 (R02415, EC 1.1.5.8). Catalysed by quinate dehydrogenase (quinone): PputW619_2956.
- L-Arginine <=> L-Citrulline. L-Arginine + H2O <=> L-Citrulline + Ammonia (R00552, EC 3.5.3.6). Catalysed by arginine deiminase: PputW619_4223.
- L-Arginine <=> Agmatine. L-Arginine <=> Agmatine + CO2 (R00566, EC 4.1.1.19). Catalysed by arginine decarboxylase: PputW619_3465; arginine decarboxylase: PputW619_4598.
- Agmatine <=> N-Carbamoylputrescine. Agmatine + H2O <=> N-Carbamoylputrescine + Ammonia (R01416, EC 3.5.3.12). Catalysed by agmatine deiminase: PputW619_1849, PputW619_4942.
- Prephenate <=> 3-(4-Hydroxyphenyl)pyruvate. Prephenate + NAD+ <=> 3-(4-Hydroxyphenyl)pyruvate + CO2 + NADH + H+ (R01728, EC 1.3.1.12). Catalysed by cyclohexadieny/prephenate dehydrogenase / 3-phosphoshikimate 1-carboxyvinyltransferase: PputW619_1377.
- Isocitrate <=> Oxalosuccinate. Isocitrate + NADP+ <=> Oxalosuccinate + NADPH + H+ (R01899, EC 1.1.1.42). Catalysed by isocitrate dehydrogenase: PputW619_3415, PputW619_3416.
- Oxalosuccinate <=> 2-Oxoglutarate. Oxalosuccinate <=> 2-Oxoglutarate + CO2 (R00268, EC 1.1.1.42). Catalysed by isocitrate dehydrogenase: PputW619_3415, PputW619_3416.
- (S)-Malate <=> Oxaloacetate. (S)-Malate + Quinone <=> Oxaloacetate + Hydroquinone (R00361, EC 1.1.5.4). Catalysed by malate dehydrogenase (quinone): PputW619_3915, PputW619_4438.
- (S)-Malate <=> Fumarate. (S)-Malate <=> Fumarate + H2O (R01082, EC 4.2.1.2). Catalysed by fumarate hydratase, class I: PputW619_1000; fumarate hydratase, class II: PputW619_1362, PputW619_4271.
- D-Glucose 1-phosphate <=> alpha-D-Glucose 6-phosphate (R00959, EC 5.4.2.2). Catalysed by phosphoglucomutase: PputW619_2971; phosphomannomutase / phosphoglucomutase: PputW619_0183, PputW619_1384.
- alpha-D-Glucose 6-phosphate <=> beta-D-Glucose 6-phosphate (R02739, EC 5.1.3.15, 5.3.1.9). Catalysed by glucose-6-phosphate 1-epimerase: PputW619_0142; glucose-6-phosphate isomerase: PputW619_0732.
- beta-D-Glucose 6-phosphate <=> D-Glucono-1,5-lactone 6-phosphate. beta-D-Glucose 6-phosphate + NADP+ <=> D-Glucono-1,5-lactone 6-phosphate + NADPH + H+ (R02736, EC 1.1.1.363, 1.1.1.49). Catalysed by glucose-6-phosphate 1-dehydrogenase: PputW619_1831, PputW619_4202, PputW619_5128.
- D-Glucono-1,5-lactone 6-phosphate <=> 6-Phospho-D-gluconate. D-Glucono-1,5-lactone 6-phosphate + H2O <=> 6-Phospho-D-gluconate (R02035, EC 3.1.1.31). Catalysed by 6-phosphogluconolactonase: PputW619_4201; 6-phosphogluconolactonase: PputW619_1581, PputW619_3282.
- 6-Phospho-D-gluconate <=> D-Ribulose 5-phosphate. 6-Phospho-D-gluconate + NADP+ <=> D-Ribulose 5-phosphate + CO2 + NADPH + H+ (R01528, EC 1.1.1.44). Catalysed by 6-phosphogluconate dehydrogenase: PputW619_1830.
- 6-Phospho-D-gluconate <=> D-Ribulose 5-phosphate. 6-Phospho-D-gluconate + NAD+ <=> D-Ribulose 5-phosphate + CO2 + NADH + H+ (R10221, EC 1.1.1.343). Catalysed by 6-phosphogluconate dehydrogenase: PputW619_1830.
- beta-D-Glucose 6-phosphate <=> D-Glucono-1,5-lactone 6-phosphate. beta-D-Glucose 6-phosphate + NAD+ <=> D-Glucono-1,5-lactone 6-phosphate + NADH + H+ (R10907, EC 1.1.1.363). Catalysed by glucose-6-phosphate 1-dehydrogenase: PputW619_1831, PputW619_4202, PputW619_5128.
- alpha-D-Glucose 6-phosphate <=> beta-D-Fructose 6-phosphate (R02740, EC 5.3.1.9). Catalysed by glucose-6-phosphate isomerase: PputW619_0732.
- alpha-D-Glucose 6-phosphate <=> D-Fructose 6-phosphate (R13199, EC 5.3.1.9). Catalysed by glucose-6-phosphate isomerase: PputW619_0732.
- D-Glucose 1-phosphate <=> D-Glucose 6-phosphate (R08639, EC 5.4.2.2). Catalysed by phosphoglucomutase: PputW619_2971; phosphomannomutase / phosphoglucomutase: PputW619_0183, PputW619_1384.
- D-Glucose 6-phosphate <=> D-Glucose. ATP + D-Glucose <=> ADP + D-Glucose 6-phosphate (R00299, EC 2.7.1.2). Catalysed by glucokinase: PputW619_4213.
- D-Glucose <=> D-Glucono-1,5-lactone. D-Glucose + Quinone <=> D-Glucono-1,5-lactone + Hydroquinone (R00305, EC 1.1.5.9). Catalysed by glucose dehydrogenase: PputW619_3988.
- D-Gluconic acid <=> 6-Phospho-D-gluconate. ATP + D-Gluconic acid <=> ADP + 6-Phospho-D-gluconate (R01737, EC 2.7.1.12). Catalysed by gluconokinase: PputW619_2785.
- D-Glucose <=> D-Glucono-1,5-lactone. D-Glucose + Ubiquinone <=> D-Glucono-1,5-lactone + Ubiquinol (R06620, EC 1.1.5.2). Catalysed by quinoprotein glucose dehydrogenase: PputW619_1081, PputW619_2610.
- D-Glucose 6-phosphate <=> D-Fructose 6-phosphate (R00771, EC 5.3.1.9). Catalysed by glucose-6-phosphate isomerase: PputW619_0732.
- 1D-myo-Inositol 3-phosphate <=> myo-Inositol. 1D-myo-Inositol 3-phosphate + H2O <=> myo-Inositol + Orthophosphate (R01187, EC 3.1.3.25). Catalysed by myo-inositol-1(or 4)-monophosphatase: PputW619_4340.
- Starch <=> D-Glucose 1-phosphate. Starch + Orthophosphate <=> Amylose + D-Glucose 1-phosphate (R02111, EC 2.4.1.1). Catalysed by glycogen phosphorylase: PputW619_0422; 4-alpha-glucanotransferase: PputW619_1822.
- Starch <=> Maltose + Dextrin. Starch <=> Dextrin + Maltose (R02112, EC 3.2.1.1). Catalysed by maltose alpha-D-glucosyltransferase / alpha-amylase: PputW619_1816.
- Maltodextrin <=> Maltose. Maltodextrin + H2O <=> Maltose (R11262, EC 3.2.1.1). Catalysed by maltose alpha-D-glucosyltransferase / alpha-amylase: PputW619_1816.
- L-Homoserine <=> O-Succinyl-L-homoserine. Succinyl-CoA + L-Homoserine <=> CoA + O-Succinyl-L-homoserine (R01777, EC 2.3.1.46). Catalysed by homoserine O-acetyltransferase/O-succinyltransferase: PputW619_0368.
- Succinate <=> Succinyl-CoA. ATP + Succinate + CoA <=> ADP + Orthophosphate + Succinyl-CoA (R00405, EC 6.2.1.5). Catalysed by succinyl-CoA synthetase alpha subunit: PputW619_3508; succinyl-CoA synthetase beta subunit: PputW619_3509.
- Succinate <=> Fumarate. Quinone + Succinate <=> Hydroquinone + Fumarate (R02164, EC 1.3.5.1). Catalysed by succinate dehydrogenase flavoprotein subunit: PputW619_3514; succinate dehydrogenase iron-sulfur subunit: PputW619_3513; succinate dehydrogenase cytochrome b subunit: PputW619_3516; succinate dehydrogenase membrane anchor subunit: PputW619_3515.
- Succinate <=> Succinyl-CoA. Succinyl-CoA + Acetate <=> Acetyl-CoA + Succinate (R10343, EC 2.8.3.18). Catalysed by succinyl-CoA:acetate CoA-transferase: PputW619_5073.
- L-Threonine <=> Glycine. L-Threonine <=> Glycine + Acetaldehyde (R00751, EC 4.1.2.48). Catalysed by threonine aldolase: PputW619_4886.
- L-Threonine <=> 2-Oxobutanoate. L-Threonine <=> 2-Oxobutanoate + Ammonia (R00996, EC 4.3.1.19). Catalysed by threonine dehydratase: PputW619_0316, PputW619_2674, PputW619_2929, PputW619_3855; L-serine/L-threonine ammonia-lyase: PputW619_2128.
- Links Echinenone and 3'-Hydroxyechinenone. Echinenone + 2 Reduced ferredoxin + H+ + Oxygen <=> 3'-Hydroxyechinenone + 2 Oxidized ferredoxin + H2O (R07561, EC 1.14.15.24). Catalysed by beta-carotene 3-hydroxylase: PputW619_2665.
- Links 3'-Hydroxyechinenone and Adonixanthin. 3'-Hydroxyechinenone + 2 Reduced ferredoxin + H+ + Oxygen <=> Adonixanthin + 2 Oxidized ferredoxin + H2O (R07569, EC 1.14.15.24). Catalysed by beta-carotene 3-hydroxylase: PputW619_2665.
- Echinenone <=> 3-Hydroxyechinenone. Echinenone + 2 Reduced ferredoxin + H+ + Oxygen <=> 3-Hydroxyechinenone + 2 Oxidized ferredoxin + H2O (R07562, EC 1.14.15.24). Catalysed by beta-carotene 3-hydroxylase: PputW619_2665.
- 3-Hydroxyechinenone <=> Adonixanthin. 3-Hydroxyechinenone + 2 Reduced ferredoxin + H+ + Oxygen <=> Adonixanthin + 2 Oxidized ferredoxin + H2O (R07570, EC 1.14.15.24). Catalysed by beta-carotene 3-hydroxylase: PputW619_2665.
- Penicillin <=> 6-Aminopenicillanate. Penicillin + H2O <=> Carboxylate + 6-Aminopenicillanate (R02170, EC 3.5.1.11). Catalysed by penicillin G amidase: PputW619_0301.
- Fe-coproporphyrin III <=> Coproporphyrin III. Fe-coproporphyrin III + 2 H+ <=> Coproporphyrin III + Fe2+ (R11329, EC 4.99.1.9). Catalysed by protoporphyrin/coproporphyrin ferrochelatase: PputW619_4445.
- Aminofructose 6-phosphate <=> Iminoerythrose 4-phosphate. Aminofructose 6-phosphate + D-Ribose 5-phosphate <=> Iminoerythrose 4-phosphate + Sedoheptulose 7-phosphate (R06590, EC 2.2.1.1). Catalysed by transketolase: PputW619_0501, PputW619_2613, PputW619_2614.
- AMP <=> ADP. ATP + AMP <=> 2 ADP (R00127, EC 2.7.4.3). Catalysed by adenylate kinase: PputW619_4111.
- IMP <=> 1-(5'-Phosphoribosyl)-5-formamido-4-imidazolecarboxamide. IMP + H2O <=> 1-(5'-Phosphoribosyl)-5-formamido-4-imidazolecarboxamide (R01127, EC 3.5.4.10). Catalysed by phosphoribosylaminoimidazolecarboxamide formyltransferase / IMP cyclohydrolase: PputW619_4612.
- IMP <=> Xanthosine 5'-phosphate. IMP + NAD+ + H2O <=> Xanthosine 5'-phosphate + NADH + H+ (R01130, EC 1.1.1.205). Catalysed by IMP dehydrogenase: PputW619_4194.
- Xanthosine 5'-phosphate <=> Xanthine. Xanthosine 5'-phosphate + Diphosphate <=> Xanthine + 5-Phospho-alpha-D-ribose 1-diphosphate (R02142, EC 2.4.2.22, 2.4.2.8). Catalysed by hypoxanthine phosphoribosyltransferase: PputW619_4442; xanthine phosphoribosyltransferase: PputW619_0205.
- Xanthosine 5'-phosphate <=> Xanthosine. Xanthosine 5'-phosphate + H2O <=> Xanthosine + Orthophosphate (R02719, EC 3.1.3.5). Catalysed by 5'-nucleotidase: PputW619_2065; 5'/3'-nucleotidase: PputW619_4055.
- Xanthosine <=> Xanthine. Xanthosine + Orthophosphate <=> Xanthine + alpha-D-Ribose 1-phosphate (R02297, EC 2.4.2.1). Catalysed by purine/pyrimidine-nucleoside phosphorylase: PputW619_3567.
- L-Asparagine <=> L-Aspartate. L-Asparagine + H2O <=> L-Aspartate + Ammonia (R00485, EC 3.5.1.1, 3.5.1.38). Catalysed by L-asparaginase: PputW619_0550, PputW619_1178; glutamin-(asparagin-)ase: PputW619_1955.
- Sulfate <=> Adenylyl sulfate. ATP + Sulfate <=> Diphosphate + Adenylyl sulfate (R00529, EC 2.7.7.4). Catalysed by bifunctional enzyme CysN/CysC: PputW619_0911; sulfate adenylyltransferase subunit 2: PputW619_0910.
- L-Asparagine <=> L-Aspartate. ATP + L-Aspartate + L-Glutamine + H2O <=> AMP + Diphosphate + L-Asparagine + L-Glutamate (R00578, EC 6.3.5.4). Catalysed by asparagine synthase (glutamine-hydrolysing): PputW619_1300, PputW619_2683.
- N-Acetylornithine <=> L-Ornithine. N-Acetylornithine + H2O <=> Acetate + L-Ornithine (R00669, EC 3.5.1.16). Catalysed by acetylornithine deacetylase: PputW619_0277, PputW619_2958.
- Ethanol <=> Acetaldehyde. Ethanol + NADP+ <=> Acetaldehyde + NADPH + H+ (R00746, EC 1.1.1.2). Catalysed by alcohol dehydrogenase (NADP+): PputW619_3071.
- Ethanol <=> Acetaldehyde. Ethanol + NAD+ <=> Acetaldehyde + NADH + H+ (R00754, EC 1.1.1.1). Catalysed by S-(hydroxymethyl)glutathione dehydrogenase / alcohol dehydrogenase: PputW619_4059; alcohol dehydrogenase, propanol-preferring: PputW619_2066; alcohol / (R,R)-butanediol / aldehyde dehydrogenase: PputW619_3032.
- 5-Phosphoribosylamine <=> 5-Phospho-alpha-D-ribose 1-diphosphate. 5-Phosphoribosylamine + Diphosphate + L-Glutamate <=> L-Glutamine + 5-Phospho-alpha-D-ribose 1-diphosphate + H2O (R01072, EC 2.4.2.14). Catalysed by amidophosphoribosyltransferase: PputW619_1561.
- L-Leucine <=> 4-Methyl-2-oxopentanoate. L-Leucine + H2O + NAD+ <=> 4-Methyl-2-oxopentanoate + Ammonia + NADH + H+ (R01088, EC 1.4.1.9). Catalysed by leucine dehydrogenase: PputW619_0821.
- L-Leucine <=> 4-Methyl-2-oxopentanoate. L-Leucine + 2-Oxoglutarate <=> 4-Methyl-2-oxopentanoate + L-Glutamate (R01090, EC 2.6.1.42). Catalysed by branched-chain amino acid aminotransferase: PputW619_2410.
- Butanoyl-CoA <=> Crotonoyl-CoA. Butanoyl-CoA + NAD+ <=> Crotonoyl-CoA + NADH + H+ (R01171, EC 1.3.1.44). Catalysed by enoyl-[acyl-carrier protein] reductase / trans-2-enoyl-CoA reductase (NAD+): PputW619_0804.
- Butanoyl-CoA <=> Crotonoyl-CoA. Butanoyl-CoA + FAD <=> FADH2 + Crotonoyl-CoA (R01175, EC 1.3.3.6, 1.3.8.1, 1.3.8.7). Catalysed by acyl-CoA oxidase: PputW619_4651; butyryl-CoA dehydrogenase: PputW619_3455; acyl-CoA dehydrogenase: PputW619_3046, PputW619_3063, PputW619_3347.
- alpha-D-Glucose <=> beta-D-Glucose (R01602, EC 5.1.3.3). Catalysed by aldose 1-epimerase: PputW619_1183.
- beta-D-Glucose <=> beta-D-Glucose 6-phosphate. ATP + beta-D-Glucose <=> ADP + beta-D-Glucose 6-phosphate (R01600, EC 2.7.1.2). Catalysed by glucokinase: PputW619_4213.
- Apo-[acyl-carrier protein] <=> Acyl-carrier protein. CoA + Apo-[acyl-carrier protein] <=> Adenosine 3',5'-bisphosphate + Acyl-carrier protein (R01625, EC 2.7.8.7). Catalysed by enterobactin synthetase component D / holo-[acyl-carrier protein] synthase: PputW619_1195.
- alpha-D-Glucose <=> alpha-D-Glucose 6-phosphate. ATP + alpha-D-Glucose <=> ADP + alpha-D-Glucose 6-phosphate (R01786, EC 2.7.1.2). Catalysed by glucokinase: PputW619_4213.
- (S)-3-Hydroxybutanoyl-CoA <=> Acetoacetyl-CoA. (S)-3-Hydroxybutanoyl-CoA + NAD+ <=> Acetoacetyl-CoA + NADH + H+ (R01975, EC 1.1.1.35). Catalysed by 3-hydroxyacyl-CoA dehydrogenase / enoyl-CoA hydratase / 3-hydroxybutyryl-CoA epimerase / enoyl-CoA isomerase: PputW619_1652.
- N-Acetylornithine <=> N-Acetyl-L-glutamate 5-semialdehyde. N-Acetylornithine + 2-Oxoglutarate <=> N-Acetyl-L-glutamate 5-semialdehyde + L-Glutamate (R02283, EC 2.6.1.11). Catalysed by acetylornithine/N-succinyldiaminopimelate aminotransferase: PputW619_4830.
- Prunasin <=> Mandelonitrile. Prunasin + H2O <=> Mandelonitrile + D-Glucose (R02558, EC 3.2.1.21). Catalysed by beta-glucosidase: PputW619_1044, PputW619_2185.
- (R,R)-Butane-2,3-diol <=> (R)-Acetoin. (R,R)-Butane-2,3-diol + NAD+ <=> (R)-Acetoin + NADH + H+ (R02946, EC 1.1.1.4). Catalysed by alcohol / (R,R)-butanediol / aldehyde dehydrogenase: PputW619_3032.
- Prunasin <=> Amygdalin. Prunasin + D-Glucose <=> Amygdalin + H2O (R02985, EC 3.2.1.21). Catalysed by beta-glucosidase: PputW619_1044, PputW619_2185.
- (S)-3-Hydroxybutanoyl-CoA <=> Crotonoyl-CoA. (S)-3-Hydroxybutanoyl-CoA <=> Crotonoyl-CoA + H2O (R03026, EC 4.2.1.17). Catalysed by enoyl-CoA hydratase: PputW619_2625, PputW619_3454; 3-hydroxyacyl-CoA dehydrogenase / enoyl-CoA hydratase / 3-hydroxybutyryl-CoA epimerase / enoyl-CoA isomerase: PputW619_1652.
- (S)-2-Methylbutanoyl-CoA <=> 2-Methylbut-2-enoyl-CoA. (S)-2-Methylbutanoyl-CoA + Acceptor <=> 2-Methylbut-2-enoyl-CoA + Reduced acceptor (R03172, EC 1.3.8.1, 1.3.8.7). Catalysed by butyryl-CoA dehydrogenase: PputW619_3455; acyl-CoA dehydrogenase: PputW619_3046, PputW619_3063, PputW619_3347.
- Links (S)-2-Methylbutanoyl-CoA and CoA. (S)-2-Methylbutanoyl-CoA + Enzyme N6-(dihydrolipoyl)lysine <=> CoA + [Dihydrolipoyllysine-residue (2-methylpropanoyl)transferase] S-(2-methylbutanoyl)dihydrolipoyllysine (R03174, EC 2.3.1.168). Catalysed by 2-oxoisovalerate dehydrogenase E2 component (dihydrolipoyl transacylase): PputW619_3744.
- 5-Phosphoribosylamine <=> 5'-Phosphoribosylglycinamide. ATP + 5-Phosphoribosylamine + Glycine <=> ADP + Orthophosphate + 5'-Phosphoribosylglycinamide (R04144, EC 6.3.4.13). Catalysed by phosphoribosylamine---glycine ligase: PputW619_4613.
- 5'-Phosphoribosylglycinamide <=> 5'-Phosphoribosyl-N-formylglycinamide. 10-Formyltetrahydrofolate + 5'-Phosphoribosylglycinamide <=> Tetrahydrofolate + 5'-Phosphoribosyl-N-formylglycinamide (R04325, EC 2.1.2.2). Catalysed by phosphoribosylglycinamide formyltransferase 1: PputW619_1222.
- 5'-Phosphoribosyl-N-formylglycinamide <=> 2-(Formamido)-N1-(5'-phosphoribosyl)acetamidine. ATP + 5'-Phosphoribosyl-N-formylglycinamide + L-Glutamine + H2O <=> ADP + Orthophosphate + 2-(Formamido)-N1-(5'-phosphoribosyl)acetamidine + L-Glutamate (R04463, EC 6.3.5.3). Catalysed by phosphoribosylformylglycinamidine synthase: PputW619_4189.
- 2-(Formamido)-N1-(5'-phosphoribosyl)acetamidine <=> Aminoimidazole ribotide. ATP + 2-(Formamido)-N1-(5'-phosphoribosyl)acetamidine <=> ADP + Orthophosphate + Aminoimidazole ribotide (R04208, EC 6.3.3.1). Catalysed by phosphoribosylformylglycinamidine cyclo-ligase: PputW619_1223.
- Aminoimidazole ribotide <=> 5-Carboxyamino-1-(5-phospho-D-ribosyl)imidazole. ATP + Aminoimidazole ribotide + HCO3- <=> ADP + Orthophosphate + 5-Carboxyamino-1-(5-phospho-D-ribosyl)imidazole (R07404, EC 6.3.4.18). Catalysed by 5-(carboxyamino)imidazole ribonucleotide synthase: PputW619_0139.
- 5-Carboxyamino-1-(5-phospho-D-ribosyl)imidazole <=> 1-(5-Phospho-D-ribosyl)-5-amino-4-imidazolecarboxylate (R07405, EC 5.4.99.18). Catalysed by 5-(carboxyamino)imidazole ribonucleotide mutase: PputW619_0138.
- 1-(5-Phospho-D-ribosyl)-5-amino-4-imidazolecarboxylate <=> 1-(5'-Phosphoribosyl)-5-amino-4-(N-succinocarboxamide)-imidazole. ATP + 1-(5-Phospho-D-ribosyl)-5-amino-4-imidazolecarboxylate + L-Aspartate <=> ADP + Orthophosphate + 1-(5'-Phosphoribosyl)-5-amino-4-(N-succinocarboxamide)-imidazole (R04591, EC 6.3.2.6). Catalysed by phosphoribosylaminoimidazole-succinocarboxamide synthase: PputW619_3972.
- 1-(5'-Phosphoribosyl)-5-amino-4-(N-succinocarboxamide)-imidazole <=> 1-(5'-Phosphoribosyl)-5-amino-4-imidazolecarboxamide. 1-(5'-Phosphoribosyl)-5-amino-4-(N-succinocarboxamide)-imidazole <=> Fumarate + 1-(5'-Phosphoribosyl)-5-amino-4-imidazolecarboxamide (R04559, EC 4.3.2.2). Catalysed by adenylosuccinate lyase: PputW619_3420.
- 1-(5'-Phosphoribosyl)-5-amino-4-imidazolecarboxamide <=> 1-(5'-Phosphoribosyl)-5-formamido-4-imidazolecarboxamide. 10-Formyltetrahydrofolate + 1-(5'-Phosphoribosyl)-5-amino-4-imidazolecarboxamide <=> Tetrahydrofolate + 1-(5'-Phosphoribosyl)-5-formamido-4-imidazolecarboxamide (R04560, EC 2.1.2.3). Catalysed by phosphoribosylaminoimidazolecarboxamide formyltransferase / IMP cyclohydrolase: PputW619_4612.
- 5'-Phosphoribosylglycinamide <=> 5'-Phosphoribosyl-N-formylglycinamide. Formate + ATP + 5'-Phosphoribosylglycinamide <=> ADP + Orthophosphate + 5'-Phosphoribosyl-N-formylglycinamide (R06974, EC 6.3.1.21). Catalysed by phosphoribosylglycinamide formyltransferase 2: PputW619_4162.
- (2S,3S)-3-Hydroxy-2-methylbutanoyl-CoA <=> 2-Methylacetoacetyl-CoA. (2S,3S)-3-Hydroxy-2-methylbutanoyl-CoA + NAD+ <=> 2-Methylacetoacetyl-CoA + NADH + H+ (R04203, EC 1.1.1.35). Catalysed by 3-hydroxyacyl-CoA dehydrogenase / enoyl-CoA hydratase / 3-hydroxybutyryl-CoA epimerase / enoyl-CoA isomerase: PputW619_1652.
- (2S,3S)-3-Hydroxy-2-methylbutanoyl-CoA <=> 2-Methylbut-2-enoyl-CoA. (2S,3S)-3-Hydroxy-2-methylbutanoyl-CoA <=> 2-Methylbut-2-enoyl-CoA + H2O (R04204, EC 4.2.1.17). Catalysed by enoyl-CoA hydratase: PputW619_2625, PputW619_3454; 3-hydroxyacyl-CoA dehydrogenase / enoyl-CoA hydratase / 3-hydroxybutyryl-CoA epimerase / enoyl-CoA isomerase: PputW619_1652.
- 2-Octaprenyl-6-methoxy-1,4-benzoquinone <=> 2-Octaprenyl-3-methyl-6-methoxy-1,4-benzoquinone. 2-Octaprenyl-6-methoxy-1,4-benzoquinone + S-Adenosyl-L-methionine <=> 2-Octaprenyl-3-methyl-6-methoxy-1,4-benzoquinone + S-Adenosyl-L-homocysteine (R04990). Catalysed by demethylmenaquinone methyltransferase / 2-methoxy-6-polyprenyl-1,4-benzoquinol methylase: PputW619_0454.
- 2-Octaprenyl-3-methyl-5-hydroxy-6-methoxy-1,4-benzoquinone <=> Ubiquinone-8. 2-Octaprenyl-3-methyl-5-hydroxy-6-methoxy-1,4-benzoquinone + S-Adenosyl-L-methionine <=> Ubiquinone-8 + S-Adenosyl-L-homocysteine (R05614, EC 2.1.1.64). Catalysed by 2-polyprenyl-6-hydroxyphenyl methylase / 3-demethylubiquinone-9 3-methyltransferase: PputW619_1372.
- UDP-glucose <=> D-Glucose 1-phosphate. UTP + D-Glucose 1-phosphate <=> Diphosphate + UDP-glucose (R00289, EC 2.7.7.9). Catalysed by UTP--glucose-1-phosphate uridylyltransferase: PputW619_3189.
- D-Fructose <=> D-Fructose 6-phosphate. ATP + D-Fructose <=> ADP + D-Fructose 6-phosphate (R00760, EC 2.7.1.4). Catalysed by fructokinase: PputW619_2035.
- (S)-3-Methyl-2-oxopentanoic acid + Enzyme N6-(lipoyl)lysine <=> [Dihydrolipoyllysine-residue (2-methylpropanoyl)transferase] S-(2-methylbutanoyl)dihydrolipoyllysine + CO2 (R04225, EC 1.2.4.4). Catalysed by 2-oxoisovalerate dehydrogenase E1 component subunit alpha: PputW619_3742; 2-oxoisovalerate dehydrogenase E1 component subunit beta: PputW619_3743.
- Enzyme N6-(dihydrolipoyl)lysine + NAD+ <=> Enzyme N6-(lipoyl)lysine + NADH + H+ (R07618, EC 1.8.1.4). Catalysed by dihydrolipoyl dehydrogenase: PputW619_3510, PputW619_3745, PputW619_5145.

## Other genes on the map
- PputW619_4804: Rhodanese domain protein [K02439; EC 2.8.1.1]
- PputW619_1523: fatty acid/phospholipid synthesis protein PlsX [K03621; EC 2.3.1.274]
- PputW619_2095: L-ornithine N5-oxygenase PvdA [K10531; EC 1.14.13.195, 1.14.13.196]

This pathway is Biosynthesis of secondary metabolites - Pseudomonas putida W619.
KEGG pathway ppw01110

## Modules complete in this genome
- Valine/isoleucine biosynthesis, pyruvate => valine / 2-oxobutanoate => isoleucine (M00019)
- Cysteine biosynthesis, serine => cysteine (M00021)
- Shikimate pathway, phosphoenolpyruvate + erythrose-4P => chorismate (M00022)
- Tryptophan biosynthesis, chorismate => tryptophan (M00023)
- Phenylalanine biosynthesis, chorismate => phenylpyruvate => phenylalanine (M00024)
- Riboflavin biosynthesis, plants and bacteria, GTP => riboflavin/FMN/FAD (M00125)
- Histidine biosynthesis, PRPP => histidine (M00026)
- Tyrosine biosynthesis, chorismate => arogenate => tyrosine (M00040)
- Ubiquinone biosynthesis, prokaryotes, chorismate (+ polyprenyl-PP) => ubiquinol (M00117)
- Threonine biosynthesis, aspartate => homoserine => threonine (M00018)
- Heme biosynthesis, plants and bacteria, glutamate => heme (M00121)
- Leucine biosynthesis, 2-oxoisovalerate => 2-oxoisocaproate (M00432)
- Siroheme biosynthesis, glutamyl-tRNA => siroheme (M00846)
- dTDP-L-Rha biosynthesis, Glc-1P => dTDP-L-Rha (M00793)

## Related pathways
- Glycolysis / Gluconeogenesis; Citrate cycle (TCA cycle); Pentose phosphate pathway; Ascorbate and aldarate metabolism; Mycolic acid biosynthesis; Ubiquinone and other terpenoid-quinone biosynthesis; Arginine biosynthesis; Purine metabolism; Alanine, aspartate and glutamate metabolism; Glycine, serine and threonine metabolism; Monobactam biosynthesis; Cysteine and methionine metabolism; Valine, leucine and isoleucine degradation; Valine, leucine and isoleucine biosynthesis; Lysine biosynthesis; Carbapenem biosynthesis; Histidine metabolism; Tryptophan metabolism; Phenylalanine, tyrosine and tryptophan biosynthesis; Novobiocin biosynthesis; Phosphonate and phosphinate metabolism; Cyanoamino acid metabolism; Starch and sucrose metabolism; Streptomycin biosynthesis; Polyketide sugar unit biosynthesis; Acarbose and validamycin biosynthesis; Glycerophospholipid metabolism; alpha-Linolenic acid metabolism; Glyoxylate and dicarboxylate metabolism; Butanoate metabolism; Riboflavin metabolism; Pantothenate and CoA biosynthesis; Porphyrin metabolism; Terpenoid backbone biosynthesis; Carotenoid biosynthesis; Biosynthesis of various alkaloids; Biosynthesis of various plant secondary metabolites
